# Carotenoid biosynthesis - Staphylococcus aureus subsp. aureus ST228/18341 (MRSA)
KEGG pathway saux00906
Organism: Staphylococcus aureus subsp. aureus ST228/18341 (MRSA) (Prokaryotes > Bacteria > Bacilli > Staphylococcus)
Genes are placed on KEGG's reference pathway by orthology. The organism may not use every step.
Class: Metabolism > Metabolism of terpenoids and polyketides

[Staphyloxanthin biosynthesis, bacteria, farnesyl-PP => staphyloxanthin (module M01038, complete in this genome)]
1. trans,trans-Farnesyl diphosphate => Presqualene diphosphate. 2 trans,trans-Farnesyl diphosphate <=> Diphosphate + Presqualene diphosphate (R00702, EC 2.5.1.96). Catalysed by 4,4'-diapophytoene synthase: SAI6T6_1019020.
2. Presqualene diphosphate => 4,4'-Diapophytoene. Presqualene diphosphate <=> 4,4'-Diapophytoene + Diphosphate (R09793, EC 2.5.1.96). Catalysed by 4,4'-diapophytoene synthase: SAI6T6_1019020.
3. 4,4'-Diapophytoene => 4,4'-Diaponeurosporene. 4,4'-Diapophytoene + 3 FAD <=> 4,4'-Diaponeurosporene + 3 FADH2 (R07653, EC 1.3.8.2). Catalysed by 4,4'-diapophytoene desaturase: crtN (SAI6T6_1019010).
4. 4,4'-Diaponeurosporene => 4,4'-Diaponeurosporen-4-al. 4,4'-Diaponeurosporene + 2 Reduced acceptor + 2 Oxygen <=> 4,4'-Diaponeurosporen-4-al + 2 Acceptor + 3 H2O (R09727, EC 1.14.99.44). Catalysed by diapolycopene oxygenase: crtP (SAI6T6_1019040).
5. 4,4'-Diaponeurosporen-4-al => 4,4'-Diaponeurosporenic acid. 4,4'-Diaponeurosporen-4-al + Reduced acceptor + Oxygen <=> 4,4'-Diaponeurosporenic acid + Acceptor + H2O (R09728, EC 1.2.99.-). Catalysed by 4,4'-diapolycopenoate synthase / 4,4'-diaponeurosporenal dehydrogenase: aldH (SAI6T6_1014550); diapolycopene oxygenase: crtP.
6. 4,4'-Diaponeurosporenic acid <=> Glucosyl-4,4'-diaponeurosporenoate (R07655, EC 2.4.1.-). Catalysed by 4,4'-diaponeurosporenoate glycosyltransferase: crtQ (SAI6T6_1019030).
7. Glucosyl-4,4'-diaponeurosporenoate <=> Staphyloxanthin (R07656, EC 2.3.1.-). Catalysed by glycosyl-4,4'-diaponeurosporenoate acyltransferase: SAI6T6_1019050.

[Further reactions]
  4,4'-Diaponeurosporene => 4,4'-Diaponeurosporenic acid. 4,4'-Diaponeurosporene + 3 Reduced acceptor + 3 Oxygen <=> 4,4'-Diaponeurosporenic acid + 3 Acceptor + 4 H2O (R07654). Catalysed by diapolycopene oxygenase: crtP.
  4,4'-Diaponeurosporene => 4,4'-Diapolycopene. 4,4'-Diaponeurosporene + FAD <=> 4,4'-Diapolycopene + FADH2 (R09746, EC 1.3.8.2). Catalysed by 4,4'-diapophytoene desaturase: crtN.
  4,4'-Diapolycopene => 4,4'-Diapolycopenedial. 4,4'-Diapolycopene + 4 Reduced acceptor + 4 Oxygen <=> 4,4'-Diapolycopenedial + 4 Acceptor + 6 H2O (R09671, EC 1.14.99.44). Catalysed by diapolycopene oxygenase: crtP.
  4,4'-Diapolycopenedial => 4,4'-Diapolycopene-4,4'-dioate. 4,4'-Diapolycopenedial + 2 H2O + 2 Acceptor <=> 4,4'-Diapolycopene-4,4'-dioate + 2 Reduced acceptor (R11914, EC 1.2.99.10). Catalysed by 4,4'-diapolycopenoate synthase / 4,4'-diaponeurosporenal dehydrogenase: aldH.

[Modules complete in this genome]
  Staphyloxanthin biosynthesis, bacteria, farnesyl-PP => staphyloxanthin (M01038)
